One subsystem of Enterobacter-Hormaechei (paromita98/RECONSTRUCTION-OF-GENOME-SCALE-METABOLIC-MODEL), a genome-scale metabolic model of Enterobacter hormaechei: 7 reactions.

1. Acetamide amidohydrolase, EC 3.5.1.4
   H2O + Acetamide → NH3 + Acetate  (cytosol)
   KEGG R00321; MetaNetX MNXR95815

2. 2-phenylacetamide amidohydrolase, EC 3.5.1.4
   H2O + H+ + 2-Phenylacetamide → NH3 + PACT  (cytosol)
   KEGG R02540; MetaNetX MNXR95813

3. Indole-3-acetamide amidohydrolase, EC 3.5.1.4
   H2O + Indole-3-acetamide → NH3 + Indoleacetate  (cytosol)
   KEGG R03096; MetaNetX MNXR95814

4. 4-Guanidinobutanamide amidohydrolase, EC 3.5.1.4
   H2O + 4-Guanidinobutanamide → NH3 + 4-Guanidinobutanoate  (cytosol)
   KEGG R03180; MetaNetX MNXR95812

5. AMID5, EC 3.5.1.4
   H2O + Acrylamide → NH3 + Acrylate  (cytosol)
   KEGG R05551; MetaNetX MNXR95816

6. Acylamide aminohydrolase, EC 3.5.1.4
   H2O + Benzamide → NH3 + Benzoate  (cytosol)
   KEGG R05590; MetaNetX MNXR109702

7. Monocarboxylic acid amide amidohydrolase, EC 3.5.1.4
   H2O + Monocarboxylic acid amide → NH3 + Carboxylic acid  (cytosol)
   KEGG R03909; MetaNetX MNXR108518

Subsystem: acrylonitrile degradation I